# Biosynthesis of amino acids - Cardinium endosymbiont of Sogatella furcifera
KEGG pathway cec01230
Organism: Cardinium endosymbiont of Sogatella furcifera (Prokaryotes > Bacteria > Bacteroidota > Cardinium)
Projected from a reference pathway through KEGG orthologs, so not all of it need apply to this organism.
Class: Pathway map

This map presents a modular architecture of the biosynthesis pathways of twenty amino acids, which may be viewed as consisting of the core part and its extensions. The core part is the KEGG module for conversion of three-carbon compounds from glyceraldehyde-3P to pyruvate, together with the pathways around serine and glycine. This KEGG module is the most conserved one in the KEGG MODULE database and is found in almost all the completely sequenced genomes. The extensions are the pathways containing the reaction modules RM001, RM033, RM032, and RM002 for biosynthesis of branched-chain amino acids (left) and basic amino acids (bottom), and the pathways for biosynthesis of histidine and aromatic amino acids (top right). It is interesting to note that the so-called essential amino acids that cannot be synthesized in human and other organisms generally appear in these extensions. Furthermore, the bottom extension of basic amino acids appears to be most divergent containing multiple pathways for lysine biosynthesis and multiple gene sets for arginine biosynthesis.

## Glycolysis, core module involving three-carbon compounds (module M00002, partly present)
1) Glycerone phosphate <=> D-Glyceraldehyde 3-phosphate. D-Glyceraldehyde 3-phosphate <=> Glycerone phosphate (R01015, EC 5.3.1.1). Catalysed by triosephosphate isomerase (TIM): CE557_402.
2) D-Glyceraldehyde 3-phosphate <=> 3-Phospho-D-glyceroyl phosphate. D-Glyceraldehyde 3-phosphate + Orthophosphate + NAD+ <=> 3-Phospho-D-glyceroyl phosphate + NADH + H+ (R01061, EC 1.2.1.12). Catalysed by glyceraldehyde 3-phosphate dehydrogenase (phosphorylating): CE557_205.
3) 3-Phospho-D-glyceroyl phosphate <=> 3-Phospho-D-glycerate. ATP + 3-Phospho-D-glycerate <=> ADP + 3-Phospho-D-glyceroyl phosphate (R01512, EC 2.7.2.3). Catalysed by phosphoglycerate kinase: CE557_070.
4) 3-Phospho-D-glycerate <=> 2-Phospho-D-glycerate. 2-Phospho-D-glycerate <=> 3-Phospho-D-glycerate (R01518, EC 5.4.2.12). Catalysed by 2,3-bisphosphoglycerate-independent phosphoglycerate mutase: CE557_596.
5) 2-Phospho-D-glycerate <=> Phosphoenolpyruvate. 2-Phospho-D-glycerate <=> Phosphoenolpyruvate + H2O (R00658, EC 4.2.1.11). Catalysed by enolase 1/2/3: CE557_597.
6) Phosphoenolpyruvate => Pyruvate. Reaction R00200. No gene is listed for this step.

## Further reactions
* LL-2,6-Diaminoheptanedioate <=> meso-2,6-Diaminoheptanedioate (R02735, EC 5.1.1.7). Catalysed by diaminopimelate epimerase: CE557_024.
* Glycine <=> L-Serine. 5,10-Methylenetetrahydrofolate + Glycine + H2O <=> Tetrahydrofolate + L-Serine (R00945, EC 2.1.2.1). Catalysed by glycine hydroxymethyltransferase: CE557_202.
